Escherichia coli str. K-12 substr. MG1655 (dsd5kq/UVA-iGEM-2025-Model-): Lipopolysaccharide Biosynthesis / Recycling
Organism: Escherichia coli str. K-12 substr. MG1655
72 reactions and 59 genes.

reaction | equation | compartment | EC | gene rule | PMID
Sedoheptulose 7-phosphate isomerase | Sedoheptulose 7-phosphate -> D-Glycero-D-manno-heptose 7-phosphate | cytosol | 5.3.1.28 | gmhA [b0222] | -
D-glycero-D-manno-heptose 7-phosphate kinase | ATP + D-Glycero-D-manno-heptose 7-phosphate -> ADP + D-Glycero-D-manno-heptose 1,7-bisphosphate + H+ | cytosol | - | hldE [b3052] | -
D-glycero-D-manno-heptose 1,7-bisphosphate phosphatase | D-Glycero-D-manno-heptose 1,7-bisphosphate + H2O -> D-Glycero-D-manno-heptose 1-phosphate + Phosphate | cytosol | - | gmhB [b0200] | -
D-glycero-D-manno-hepose 1-phosphate adenyltransferase | ATP + D-Glycero-D-manno-heptose 1-phosphate + H+ -> ADP-D-glycero-D-manno-heptose + Diphosphate | cytosol | 2.7.7.70 | hldE [b3052] | -
ADP-D-glycero-D-manno-heptose epimerase | ADP-D-glycero-D-manno-heptose -> ADP-L-glycero-D-manno-heptose | cytosol | 5.1.3.20 | rfaD [b3619] | -
Heptosyltransferase IV (LPS core synthesis) | ADP-L-glycero-D-manno-heptose + Glucosyl-glucosyl-galactosyl-glucosyl-inner core oligosaccharide lipid A -> ADP + Core oligosaccharide lipid A + H+ | cytosol | 2.4.1.56 | waaU [b3623] | -
Core oligosaccharide lipid A transport via ABC system (periplasm) | ATP [cytosol] + Core oligosaccharide lipid A [cytosol] + H2O [cytosol] -> ADP [cytosol] + Core oligosaccharide lipid A [periplasm] + H+ [cytosol] + Phosphate [cytosol] | several | - | msbA [b0914] | -
O16 anitgen (x4) ligase (periplasm) | Core oligosaccharide lipid A + (O16 antigen)x4 undecaprenyl diphosphate -> H+ + (O16 antigen)x4 core oligosaccharide lipid A + Undecaprenyl diphosphate | periplasm | - | waaL [b3622] | -
O16 antigen (x4) core oligosaccharide lipid A transport via ABC system (periplasm to extracellular) | ATP [cytosol] + H2O [cytosol] + (O16 antigen)x4 core oligosaccharide lipid A [periplasm] -> ADP [cytosol] + H+ [cytosol] + (O16 antigen)x4 core oligosaccharide lipid A [extracellular space] + Phosphate [cytosol] | several | - | lptD [b0054] and lptB [b3201] and lptF [b4261] and lptG [b4262] and lptC [b3199] and lptA [b3200] and lptE [b0641] | -
Lipid A core kinase (periplasm) | Core oligosaccharide lipid A + Undecaprenyl diphosphate -> Core oligosaccharide lipid A diphosphate + Undecaprenyl phosphate | periplasm | - | lpxT [b2174] | -
Core oligosaccharide lipid A diphosphate transport via ABC system (periplasm to extracellular) | ATP [cytosol] + Core oligosaccharide lipid A diphosphate [periplasm] + H2O [cytosol] -> ADP [cytosol] + Core oligosaccharide lipid A diphosphate [extracellular space] + H+ [cytosol] + Phosphate [cytosol] | several | - | lptD [b0054] and lptB [b3201] and lptF [b4261] and lptG [b4262] and lptC [b3199] and lptA [b3200] and lptE [b0641] | -
Undecaprenyl phosphate transport (cytoplasm to periplasm) | Undecaprenyl phosphate [periplasm] -> Undecaprenyl phosphate [cytosol] | several | - | - | -
Undecaprenyl phosphate-L-Ara4FN transferase | Undecaprenyl phosphate + Uridine 5''-diphospho-{beta}-4-deoxy-4-formamido-L-arabinose -> Undecaprenyl phosphate-4-amino-4-formyl-L-arabinose + UDP | cytosol | - | arnC [b2254] | -
Undecaprenyl phosphate-L-Ara4FN formylase | H2O + Undecaprenyl phosphate-4-amino-4-formyl-L-arabinose -> Formate + Undecaprenyl phosphate-4-amino-4-deoxy-L-arabinose | cytosol | - | arnD [b2256] | -
Transport (cytoplasm to periplasm) | Undecaprenyl phosphate-4-amino-4-deoxy-L-arabinose [cytosol] -> Undecaprenyl phosphate-4-amino-4-deoxy-L-arabinose [periplasm] | several | - | arnF [b2258] and arnE [b4544] | -
4-amino-4-deoxy-L-arabinotransferase (LPS lipid A modification, periplasmic face of membrane)) | Core oligosaccharide lipid A + Undecaprenyl phosphate-4-amino-4-deoxy-L-arabinose -> 4-Amino-4-deoxy-L-arabinose modified core oligosaccharide lipid A + Undecaprenyl phosphate | periplasm | - | arnT [b2257] | -
Arabinose modified core oligosaccharide lipid A transport via ABC system (periplasm to extracellular) | 4-Amino-4-deoxy-L-arabinose modified core oligosaccharide lipid A [periplasm] + ATP [cytosol] + H2O [cytosol] -> 4-Amino-4-deoxy-L-arabinose modified core oligosaccharide lipid A [extracellular space] + ADP [cytosol] + H+ [cytosol] + Phosphate [cytosol] | several | - | lptD [b0054] and lptB [b3201] and lptF [b4261] and lptG [b4262] and lptC [b3199] and lptA [b3200] and lptE [b0641] | -
Enterobacterial common antigen (x4) O-antigen ligase (periplasm) | Core oligosaccharide lipid A + (enterobacterial common antigen)x4 undecaprenyl-diphosphate -> (enterobacterial common antigen)x4 core oligosaccharide lipid A + H+ + Undecaprenyl diphosphate | periplasm | - | waaL [b3622] | -
Enterobacterial common antigen (x4) core oligosaccharide lipid A transport via ABC system (periplasm to extracellular) | ATP [cytosol] + (enterobacterial common antigen)x4 core oligosaccharide lipid A [periplasm] + H2O [cytosol] -> ADP [cytosol] + (enterobacterial common antigen)x4 core oligosaccharide lipid A [extracellular space] + H+ [cytosol] + Phosphate [cytosol] | several | - | lptD [b0054] and lptB [b3201] and lptF [b4261] and lptG [b4262] and lptC [b3199] and lptA [b3200] and lptE [b0641] | -
Core oligosaccharide lipid A transport via ABC system (periplasm to extracellular) | ATP [cytosol] + Core oligosaccharide lipid A [periplasm] + H2O [cytosol] -> ADP [cytosol] + Core oligosaccharide lipid A [extracellular space] + H+ [cytosol] + Phosphate [cytosol] | several | - | lptD [b0054] and lptB [b3201] and lptA [b3200] and lptE [b0641] and lptG [b4262] and lptC [b3199] and lptF [b4261] | -
Core oligosaccharide lipid A:hexadecanoate transferase (n-C16:0) (extracellular membrane) | Core oligosaccharide lipid A + H+ + Hexadecanoate (n-C16:0) -> H2O + Hepta-acylated core oligosaccharide lipid A (E. coli) | extracellular space | - | pagP [b0622] | -
Heptosyltransferase I (LPS core synthesis) | ADP-L-glycero-D-manno-heptose + KDO(2)-lipid (A) -> ADP + H+ + Heptosyl-kdo2-lipidA | cytosol | 2.4.-.- | waaC [b3621] | -
Heptosyltransferase II (LPS core synthesis) | ADP-L-glycero-D-manno-heptose + Heptosyl-kdo2-lipidA -> ADP + H+ + Heptosyl-heptosyl-kdo2-lipidA | cytosol | 2 | waaF [b3620] | -
LPS heptose kinase I (LPS core synthesis) | ATP + Heptosyl-heptosyl-kdo2-lipidA -> ADP + H+ + Phospho-heptosyl-heptosyl-kdo2-lipidA | cytosol | - | waaP [b3630] | -
Heptosyltransferase III (LPS core synthesis) | ADP-L-glycero-D-manno-heptose + Phospho-heptosyl-heptosyl-kdo2-lipidA -> ADP + H+ + Heptosyl-phospho-heptosyl-heptosyl-kdo2-lipidA | cytosol | - | waaQ [b3632] | -
LPS heptose kinase II (LPS core synthesis) | ATP + Heptosyl-phospho-heptosyl-heptosyl-kdo2-lipidA -> ADP + H+ + Phospho-heptosyl-phospho-heptosyl-heptosyl-kdo2-lipidA | cytosol | - | waaY [b3625] | -
3-deoxy-D-manno-octulosonic acid transferase III (LPS core biosynthesis) | CMP-3-deoxy-D-manno-octulosonate + Phospho-heptosyl-phospho-heptosyl-heptosyl-kdo2-lipidA -> CMP + H+ + Kdo-phospho-heptosyl-phospho-heptosyl-heptosyl-kdo2-lipidA | cytosol | - | waaZ [b3624] | -
Rhamnosyltransferase I (LPS core biosynthesis) | DTDP-L-rhamnose + Kdo-phospho-heptosyl-phospho-heptosyl-heptosyl-kdo2-lipidA -> DTDP + H+ + Inner core oligosaccharide lipid A (E coli) | cytosol | - | waaS [b3629] | -
Glucosyltransferase I (LPS core synthesis) | Inner core oligosaccharide lipid A (E coli) + UDPglucose -> Glucosyl-inner core oligosaccharide lipid A + H+ + UDP | cytosol | - | waaG [b3631] | -
Galactosyltransferase I (LPS core synthesis) | Glucosyl-inner core oligosaccharide lipid A + UDPglucose -> Galactosyl-glucosyl-inner core oligosaccharide lipid A + H+ + UDP | cytosol | - | waaB [b3628] | -
Glucosyltransferase II (LPS core synthesis) | Galactosyl-glucosyl-inner core oligosaccharide lipid A + UDPglucose -> Glucosyl-galactosyl-glucosyl-inner core oligosaccharide lipid A + H+ + UDP | cytosol | - | waaO [b3627] | -
Glucosyltransferase III (LPS core synthesis) | Glucosyl-galactosyl-glucosyl-inner core oligosaccharide lipid A + UDPglucose -> Glucosyl-glucosyl-galactosyl-glucosyl-inner core oligosaccharide lipid A + H+ + UDP | cytosol | - | waaJ [b3626] | -
3-deoxy -D-manno-octulosonic -acid 8-phosphate synthase | D-Arabinose 5-phosphate + H2O + Phosphoenolpyruvate -> 3-Deoxy-D-manno-octulosonate 8-phosphate + Phosphate | cytosol | 2.5.1.55 | kdsA [b1215] | -
3-deoxy-manno-octulosonate-8-phosphatase | H2O + 3-Deoxy-D-manno-octulosonate 8-phosphate -> 3-Deoxy-D-manno-2-octulosonate + Phosphate | cytosol | 3.1.3.45 | kdsC [b3198] | -
3-deoxy-manno-octulosonate cytidylyltransferase | CTP + 3-Deoxy-D-manno-2-octulosonate -> CMP-3-deoxy-D-manno-octulosonate + Diphosphate | cytosol | 2.7.7.38 | kdsB [b0918] | -
3-deoxy-D-manno-octulosonic acid transferase | CMP-3-deoxy-D-manno-octulosonate + 2,3,2'3'-Tetrakis(beta-hydroxymyristoyl)-D-glucosaminyl-1,6-beta-D-glucosamine 1,4'-bisphosphate -> CMP + H+ + KDO-lipid IV(A) | cytosol | 2.4.99.12 | waaA [b3633] | -
3-deoxy-D-manno-octulosonic acid transferase | CMP-3-deoxy-D-manno-octulosonate + KDO-lipid IV(A) -> CMP + H+ + KDO(2)-lipid IV(A) | cytosol | 2.4.99.13 | waaA [b3633] | -
Endotoxin Synthesis (lauroyl transferase) | Dodecanoyl-ACP (n-C12:0ACP) + KDO(2)-lipid IV(A) -> Acyl carrier protein + KDO(2)-lipid IV(A) with laurate | cytosol | 2.3.1.241 | lpxL [b1054] | -
UDP-N-acetylglucosamine acyltransferase | (R)-3-Hydroxytetradecanoyl-[acyl-carrier protein] + UDP-N-acetyl-D-glucosamine <-> Acyl carrier protein + UDP-3-O-(3-hydroxytetradecanoyl)-N-acetylglucosamine | cytosol | 2.3.1.129 | acpP [b1094] and lpxA [b0181] | -
UDP-3-O-acetylglucosamine deacetylase | H2O + UDP-3-O-(3-hydroxytetradecanoyl)-N-acetylglucosamine -> Acetate + UDP-3-O-(3-hydroxytetradecanoyl)-D-glucosamine | cytosol | 3.5.1.108 | lpxC [b0096] | -
UDP-3-O-(3-hydroxymyristoyl)glucosamine acyltransferase | (R)-3-Hydroxytetradecanoyl-[acyl-carrier protein] + UDP-3-O-(3-hydroxytetradecanoyl)-D-glucosamine -> Acyl carrier protein + H+ + UDP-2,3-bis(3-hydroxytetradecanoyl)glucosamine | cytosol | 2.3.1.191 | lpxD [b0179] | -
UDP-sugar hydrolase | H2O + UDP-2,3-bis(3-hydroxytetradecanoyl)glucosamine -> 2 H+ + 2,3-Bis(3-hydroxytetradecanoyl)-beta-D-glucosaminyl 1-phosphate + UMP | cytosol | 3.6.1.54 | lpxH [b0524] | -
Lipid A disaccaride synthase | 2,3-Bis(3-hydroxytetradecanoyl)-beta-D-glucosaminyl 1-phosphate + UDP-2,3-bis(3-hydroxytetradecanoyl)glucosamine -> H+ + Lipid A Disaccharide + UDP | cytosol | 2.4.1.182 | lpxB [b0182] | -
Tetraacyldisaccharide 4'kinase | ATP + Lipid A Disaccharide -> ADP + H+ + 2,3,2'3'-Tetrakis(beta-hydroxymyristoyl)-D-glucosaminyl-1,6-beta-D-glucosamine 1,4'-bisphosphate | cytosol | 2.7.1.130 | lpxK [b0915] | -
Endotoxin Synthesis (myristoyl transferase) | KDO(2)-lipid IV(A) with laurate + Myristoyl-ACP (n-C14:0ACP) -> Acyl carrier protein + KDO(2)-lipid (A) | cytosol | 2.3.1.243 | lpxM [b1855] | -
Lipid A transport via ABC system (periplasm) | ATP [cytosol] + H2O [cytosol] + KDO(2)-lipid (A) [cytosol] -> ADP [cytosol] + H+ [cytosol] + KDO(2)-lipid (A) [periplasm] + Phosphate [cytosol] | several | - | msbA [b0914] | -
Phosphoethanolamine transferase (c-C16:1) | KDO(2)-lipid (A) + Phosphatidylethanolamine (dihexadec-9enoyl, n-C16:1) -> 1,2-Diacyl-sn-glycerol (dihexadec-9-enoyl, n-C16:1) + Phosphoethanolamine KDO(2)-lipid (A) | periplasm | - | eptB [b3546] | -
Phosphoethanolamine lipid A transport via ABC system (periplasm to extracellular) | ATP [cytosol] + Phosphoethanolamine KDO(2)-lipid (A) [periplasm] + H2O [cytosol] -> ADP [cytosol] + Phosphoethanolamine KDO(2)-lipid (A) [extracellular space] + H+ [cytosol] + Phosphate [cytosol] | several | - | lptD [b0054] and lptB [b3201] and lptF [b4261] and lptG [b4262] and lptC [b3199] and lptA [b3200] and lptE [b0641] | -
Lipid A transport via ABC system (periplasm to extracellular) | ATP [cytosol] + H2O [cytosol] + KDO(2)-lipid (A) [periplasm] -> ADP [cytosol] + H+ [cytosol] + KDO(2)-lipid (A) [extracellular space] + Phosphate [cytosol] | several | - | lptD [b0054] and lptB [b3201] and lptF [b4261] and lptG [b4262] and lptC [b3199] and lptA [b3200] and lptE [b0641] | -
Lipid A:hexadecanoate transferase (n-C16:0) (extracellular membrane) | H+ + Hexadecanoate (n-C16:0) + KDO(2)-lipid (A) -> H2O + Hepta-acylated KDO(2)-lipid (A) | extracellular space | - | pagP [b0622] | -
Phosphoethanolamine transferase (c-C16:1) | KDO(2)-lipid (A) + Phosphatidylethanolamine (dioctadec-11-enoyl, n-C18:1) -> 1,2-Diacyl-sn-glycerol (dioctadec-11-enoyl, n-C18:1) + Phosphoethanolamine KDO(2)-lipid (A) | periplasm | - | eptB [b3546] | -
Endotoxin Synthesis (palmitoleoyl ACP) | Cis-hexadec-9-enoyl-[acyl-carrier protein] (n-C16:1) + KDO(2)-lipid IV(A) -> Acyl carrier protein + KDO(2)-lipid IV(A) with palmitoleoyl | cytosol | - | lpxP [b2378] | -
Endotoxin Synthesis (myristoyl transferase) | KDO(2)-lipid IV(A) with palmitoleoyl + Myristoyl-ACP (n-C14:0ACP) -> Acyl carrier protein + Cold adapted KDO(2)-lipid (A) | cytosol | - | lpxM [b1855] | -
Lipid (cold) A transport via ABC system (periplasm) | ATP [cytosol] + H2O [cytosol] + Cold adapted KDO(2)-lipid (A) [cytosol] -> ADP [cytosol] + H+ [cytosol] + Cold adapted KDO(2)-lipid (A) [periplasm] + Phosphate [cytosol] | several | - | msbA [b0914] | -
Cold lipid A transport via ABC system (periplasm to extracellular) | ATP [cytosol] + H2O [cytosol] + Cold adapted KDO(2)-lipid (A) [periplasm] -> ADP [cytosol] + H+ [cytosol] + Cold adapted KDO(2)-lipid (A) [extracellular space] + Phosphate [cytosol] | several | - | lptD [b0054] and lptB [b3201] and lptF [b4261] and lptG [b4262] and lptC [b3199] and lptA [b3200] and lptE [b0641] | -
Enterobacterial common antigen transferase (flippase, cytoplasm to periplasm) | Undecaprenyl-diphospho N-acetylglucosamine-N-acetylmannosaminuronate-N-acetamido-4,6-dideoxy-D-galactose [cytosol] -> Undecaprenyl-diphospho N-acetylglucosamine-N-acetylmannosaminuronate-N-acetamido-4,6-dideoxy-D-galactose [periplasm] | several | - | wzxE [b3792] | -
Enterobacterial common antigen polymerase (periplasm) | 2 Undecaprenyl-diphospho N-acetylglucosamine-N-acetylmannosaminuronate-N-acetamido-4,6-dideoxy-D-galactose -> (enterobacterial common antigen)x2 undecaprenyl-diphosphate + H+ + Undecaprenyl diphosphate | periplasm | - | wzzE [b3785] and wzyE [b3793] and wzxE [b3792] | -
Enterobacterial common antigen polymerase (periplasm) | (enterobacterial common antigen)x2 undecaprenyl-diphosphate + Undecaprenyl-diphospho N-acetylglucosamine-N-acetylmannosaminuronate-N-acetamido-4,6-dideoxy-D-galactose -> (enterobacterial common antigen)x3 undecaprenyl-diphosphate + H+ + Undecaprenyl diphosphate | periplasm | - | wzzE [b3785] and wzyE [b3793] and wzxE [b3792] | -
Enterobacterial common antigen polymerase (periplasm) | (enterobacterial common antigen)x3 undecaprenyl-diphosphate + Undecaprenyl-diphospho N-acetylglucosamine-N-acetylmannosaminuronate-N-acetamido-4,6-dideoxy-D-galactose -> (enterobacterial common antigen)x4 undecaprenyl-diphosphate + H+ + Undecaprenyl diphosphate | periplasm | - | wzzE [b3785] and wzyE [b3793] and wzxE [b3792] | -
Rhamanosyl-N-acetylglucosamyl-undecaprenyl diphosphate O-acetyltransferase (LPS O16 antigen biosynthesis) | Acetyl-CoA + Rhamanosyl-N-acetylglucosamyl-undecaprenyl diphosphate -> O-acetyl-rhamanosyl-N-acetylglucosamyl-undecaprenyl diphosphate + CoA | cytosol | - | wbbJ [b2033] | -
Glucosyltransferase I (LPS O16 antigen biosynthesis) | O-acetyl-rhamanosyl-N-acetylglucosamyl-undecaprenyl diphosphate + UDPglucose -> Glucosyl-O-acetyl-rhamanosyl-N-acetylglucosamyl-undecaprenyl diphosphate + H+ + UDP | cytosol | - | wbbK [b2032] | -
Galactofuranosyltransferase (LPS O16 antigen biosynthesis) | Glucosyl-O-acetyl-rhamanosyl-N-acetylglucosamyl-undecaprenyl diphosphate + UDP-D-galacto-1,4-furanose -> Galactofuranosyl-glucosyl-O-acetyl-rhamanosyl-N-acetylglucosamyl-undecaprenyl diphosphate + H+ + UDP | cytosol | - | wbbI [b2034] | -
Glucosyltransferase II (LPS O16 antigen biosynthesis) | Galactofuranosyl-glucosyl-O-acetyl-rhamanosyl-N-acetylglucosamyl-undecaprenyl diphosphate + UDPglucose -> H+ + O16 antigen undecaprenyl diphosphate + UDP | cytosol | - | - | -
O16 antigen (flippase, cytoplasm to periplasm) | O16 antigen undecaprenyl diphosphate [cytosol] -> O16 antigen undecaprenyl diphosphate [periplasm] | several | - | rfbX [b2037] | -
O16 antigen polymerase (periplasm) | (O16 antigen)x2 undecaprenyl diphosphate + O16 antigen undecaprenyl diphosphate -> H+ + (O16 antigen)x3 undecaprenyl diphosphate + Undecaprenyl diphosphate | periplasm | - | wzzB [b2027] and wbbH [b2035] | -
O16 antigen polymerase (periplasm) | (O16 antigen)x3 undecaprenyl diphosphate + O16 antigen undecaprenyl diphosphate -> H+ + (O16 antigen)x4 undecaprenyl diphosphate + Undecaprenyl diphosphate | periplasm | - | wzzB [b2027] and wbbH [b2035] | -
O16 antigen polymerase (periplasm) | 2 O16 antigen undecaprenyl diphosphate -> H+ + (O16 antigen)x2 undecaprenyl diphosphate + Undecaprenyl diphosphate | periplasm | - | wzzB [b2027] and wbbH [b2035] | -
UDP-glucuronate C-4'' decarboxylase | NAD+ + UDP-D-glucuronate -> CO2 + NADH + UDP-4-keto-pyranose | cytosol | 1.1.1.305 | arnA [b2255] | -
UDP-4''-ketopentose:UDP-4-amino-4-deoxy-L-arabinose aminotransferase | L-Glutamate + UDP-4-keto-pyranose <-> 2-Oxoglutarate + Uridine 5''-diphospho-{beta}-4-deoxy-4-amino-L-arabinose | cytosol | 2.6.1.87 | arnB [b2253] | -
UDP-L-Ara4N formyltransferase | 10-Formyltetrahydrofolate + Uridine 5''-diphospho-{beta}-4-deoxy-4-amino-L-arabinose -> H+ + 5,6,7,8-Tetrahydrofolate + Uridine 5''-diphospho-{beta}-4-deoxy-4-formamido-L-arabinose | cytosol | 2.1.2.13 | arnA [b2255] | -
KDO(2)-lipid IV A transport via ABC system (periplasm to extracellular) | ATP [cytosol] + H2O [cytosol] + KDO(2)-lipid IV(A) [periplasm] -> ADP [cytosol] + H+ [cytosol] + KDO(2)-lipid IV(A) [extracellular space] + Phosphate [cytosol] | several | - | lptD [b0054] and lptB [b3201] and lptF [b4261] and lptG [b4262] and lptC [b3199] and lptA [b3200] and lptE [b0641] | -
3-hydroxybenzoyl-CoA thioesterase | 3-hydroxybenzoyl-CoA + H2O -> 3-Hydroxybenzoate + CoA | cytosol | - | entH [b0597] | -

Genes: waaA, lpxH, lpxB, lpxK, kdsB, lpxL, lpxM, lpxP, hldE, gmhB, gmhA, kdsA, kdsC, rfaD, lpxD, lpxC, acpP, lpxA, waaG, msbA, wbbK, wzzB, wbbH, waaL, pagP, wzzE, wzyE, wzxE, waaJ, waaU, arnT, wbbJ, wbbI, rfbX, arnA, arnB, arnC, arnD, arnF, arnE, waaC, waaF, waaZ, waaS, waaB, waaO, waaP, waaQ, waaY, eptB, lptD, lptB, lptF, lptG, lptC, lptA, lptE, lpxT, entH